Citrate cycle (TCA cycle) in an organism or community that the file does not name
Subsystem of M_xanthus_V5_efflux_P_E_coli_1-3 (BondonMickael/M_xanthus-E_coli-Predation), a genome-scale metabolic model of an organism or community that the file does not name. It holds 12 reactions and 11 genes.
The model file names no subsystems; reactions are grouped by the subsystem or pathway that their identifiers have in BiGG, VMH, KEGG or MetaCyc, so a group may be only a fragment of its pathway.

1. Pyruvate:carbon-dioxide ligase (ADP-forming), EC 6.4.1.1
   ATP + H2CO3 + Pyruvate -> ADP + H+ + Oxaloacetate + Phosphate  (cytosol)
   Genes: MXAN_3881
   Rhea 20845, 20847; KEGG R00344; MetaNetX MNXR102391

2. (S)-malate:NAD+ oxidoreductase, EC 1.1.1.299, 1.1.1.37
   L-Malate + NAD <-> H+ + NADH + Oxaloacetate  (cytosol)
   Genes: MXAN_3538
   Rhea 21435; KEGG R00342; MetaNetX MNXR101439

3. acetyl-CoA:oxaloacetate C-acetyltransferase (thioester-hydrolysing) [c], EC 2.3.3.1, 2.3.3.3, 4.1.3.7, 2.3.3.16
   Citrate + CoA + H+ <-> Acetyl-CoA + H2O + Oxaloacetate  (cytosol)
   Genes: MXAN_3519
   Rhea 16848, 16846; KEGG R00351; MetaNetX MNXR96920

4. Succinate:CoA ligase (ADP-forming), EC 6.2.1.5
   ATP + CoA + Succinate <-> ADP + Phosphate + Succinyl-CoA  (cytosol)
   Genes: MXAN_3541 and MXAN_3542
   Rhea 17664; KEGG R00405; MetaNetX MNXR104635

5. succinyl-CoA:enzyme N6-(dihydrolipoyl)lysine S-succinyltransferase, EC 2.3.1.61
   Dihydrolipoamide + Succinyl-CoA <-> CoA + S-Succinyldihydrolipoamide  (cytosol)
   Genes: MXAN_6036
   Rhea 15216; KEGG R02570; MetaNetX MNXR107585, MNXR95656

6. 3-Carboxy-1-hydroxypropyl-ThPP:lipoamde, EC 1.2.4.2
   3-Carboxy-1-hydroxypropyl-ThPP + Lipoamide <-> S-Succinyldihydrolipoamide + TPP  (cytosol)
   Genes: MXAN_6035
   KEGG R03316; MetaNetX MNXR105357, MNXR108089

7. 2-Oxoglutarate:Thiamin diphosphate 2-oxidoreductase(decarboxylating, EC 1.2.4.2
   2-Oxoglutarate + H+ + TPP -> 3-Carboxy-1-hydroxypropyl-ThPP + CO2  (cytosol)
   Genes: MXAN_6035
   KEGG R00621; MetaNetX MNXR105310

8. (S)-malate hydro-lyase (fumarate-forming) [c], EC 4.2.1.2
   L-Malate <-> Fumarate + H2O  (cytosol)
   Genes: MXAN_3162 or MXAN_6439
   Rhea 12463; KEGG R01082; MetaNetX MNXR99705

9. Isocitrate:NADP+ oxidoreductase (decarboxylating), EC 1.1.1.42
   Isocitrate + NADP <-> H+ + NADPH + Oxalosuccinate  (cytosol)
   Genes: MXAN_3537
   KEGG R01899; MetaNetX MNXR105340

10. oxalosuccinate carboxy-lyase (2-oxoglutarate-forming) [c], EC 4.1.1.-, 1.1.1.42
   H+ + Oxalosuccinate -> 2-Oxoglutarate + CO2  (cytosol)
   Genes: MXAN_3537
   Rhea 19384; KEGG R00268; MetaNetX MNXR105305

11. isocitrate hydro-lyase (cis-aconitate-forming) [c], EC 4.2.1.3
   Isocitrate <-> cis-Aconitate + H2O  (cytosol)
   Genes: MXAN_1363
   Rhea 22147; KEGG R01900; MetaNetX MNXR95387

12. citrate hydro-lyase (cis-aconitate-forming) [c], EC 4.2.1.4, 4.2.1.3
   Citrate <-> cis-Aconitate + H2O  (cytosol)
   Genes: MXAN_1363
   Rhea 10231; KEGG R01325; MetaNetX MNXR95386